One subsystem of Path2Models BMID000000140667, a genome-scale metabolic model of Desulfotomaculum acetoxidans (strain ATCC 49208 / DSM 771 / VKM B-1644): 2 reactions and 3 genes.
The model assigns no subsystems; reactions are grouped by the KEGG pathway of their KEGG reaction, so a group may be only a fragment of its pathway. Arrows are two-way because the pipeline did not curate directions.

reaction | equation | compartment | EC | gene rule | PMID
acetaldehyde:NAD+ oxidoreductase (CoA-acetylating) | H(+) + NADH(2-) + acetyl-CoA(4-) <=> CoA + acetaldehyde + NAD(+) | intracellular | 1.2.1.10 | Dtox_1709 or MetaCyc_GHUF_4364_MONOMER | -
R03966 | (3E)-2-oxohex-3-enedioate <=> (3E)-2-oxohex-3-enedioate | intracellular | 5.3.2.-, 5.3.2.6 | Dtox_0609 | -

Subsystem: Dioxin degradation